One subsystem of Generic genome-scale metabolic model of Homo sapiens (QuantitativeBiology/ai-hackathon-humangem), a genome-scale metabolic model of Homo sapiens: 17 reactions and 21 genes.

- AKG + kynurenine => 4-hydroxy-2-quinolinecarboxylic acid + glutamate + H2O in the mitochondria. Kynurenine-Oxoglutarate Transaminase (EC 2.6.1.7), encoded by AADAT or KYAT3. PMID 10756023.
- 3-hydroxy-L-kynurenine + AKG <=> glutamate + H2O + xanthurenate in the mitochondria. Kynurenine-Oxoglutarate Transaminase (EC 2.6.1.7), encoded by AADAT. PMID 10559215, 8908429.
- 5-hydroxytryptophol + NADP+ <=> 5-hydroxyindoleacetaldehyde + H+ + NADPH in the mitochondria. Alcohol Dehydrogenase (EC 1.1.1.1), encoded by ADHFE1. PMID 10336614.
- 5-hydroxyindoleacetaldehyde + H2O + NAD+ => 5-hydroxyindoleacetate + 2 H+ + NADH in the mitochondria. 5-Hydroxyindoleacetaldehyde:NAD+ Oxidoreductase, Mitochondrial (EC 1.2.1.88), encoded by ALDH2 or ALDH1B1. PMID 11306106.
- H2O + melatonin <=> 6-hydroxymelatonin + 2 H+ in the cytosol. tryptase (melatonin) (EC 3.4.21.59), no gene assigned. PMID 12044950.
- 4 H+ + 3 melatonin + 4 O2- => 3 formyl-N-acetyl-5-methoxykynurenamine + 2 H2O in the cytosol. glutathione transferase (melatonin) (EC 2.5.1.18), no gene assigned. PMID 12044950.
- 3-hydroxykynurenine-O-beta-D-glucoside + GSH <=> glutathionyl-3-hydroxykynurenine glucoside + H2O in the mitochondria. Glutathione Transferase (EC 2.5.1.18), encoded by MGST1 or GSTZ1 or GSTK1. PMID 10409626.
- crotonyl-CoA + H2O => (S)-3-hydroxybutyryl-CoA in the mitochondria. (S)-3-hydroxybutanoyl-CoA hydro-lyase (EC 4.2.1.17), encoded by ECHS1. PMID 1735445, 8012501, 8188243, 13295248.
- (S)-3-hydroxybutyryl-CoA + NAD+ => acetoacetyl-CoA + H+ + NADH in the mitochondria. (S)-3-Hydroxybutanoyl-CoA:NAD+ oxidoreductase (EC 1.1.1.35, 1.1.1.211), encoded by HSD17B10 and HADHA and HADH. PMID 10231530, 10329704, 1651711, 1735445, 6773478, 7150615, 8188243, 8687463, 9553139, 8687463, 10231530.
- acetoacetyl-CoA + CoA <=> 2 acetyl-CoA in the mitochondria. acetyl-CoA:acetyl-CoA C-acetyltransferase (EC 2.3.1.9), encoded by ACAT1. PMID 10064897, 10806397, 1121274, 11330060, 15733928, 1679347, 16927236, 17236799, 1735445, 1979337, 3194209, 6131897, 6378901, 7911016, 8241273, 3709573.
- H2O + melatonin <=> H+ + melatonin radical in the cytosol. peptidyl-dipeptidase A (melatonin) (EC 3.4.15.1), no gene assigned. PMID 12044950.
- melatonin radical => cyclic-3-hydroxymelatonin + H+ in the cytosol. melatonin radical to cyclic-3-hydroxymelatonin conversion, no gene assigned. PMID 12044950.
- 2-amino-3-carboxymuconate semialdehyde => H+ + H2O + quinolinate in the cytosol. 2-amino-3-carboxymuconate semialdehyde to quinolinate conversion, no gene assigned.
- 3-hydroxy-L-kynurenine + H+ => 3-hydroxykynurenamine + CO2 in the cytosol. dopa decarboxylase (3-hydroxy-L-kynurenine) (EC 4.1.1.28), encoded by DDC.
- 3-hydroxykynurenamine + O2 => 4,8-dihydroxyquinoline + H+ + H2O2 + NH3 in the cytosol. 3-Hydroxykynurenamine:oxygen oxidoreductase(deaminating)(flavin-containing) (EC 1.4.3.4), encoded by MAOB or MAOA.
- H2O + indole-3-acetaldehyde + NAD+ => 2 H+ + indoleacetate + NADH in the mitochondria. Indole-3-acetaldehyde:NAD+ oxidoreductase (EC 1.2.1.4, 1.2.1.5), encoded by ALDH2 or ALDH1B1 or ALDH7A1.
- H+ + melatonin + NADPH + O2 => 6-hydroxymelatonin + H2O + NADP+ in the cytosol. unspecific monooxygenase (melatonin) (EC 1.14.14.1), encoded by CYP1B1 or CYP1A1 or CYP1A2 or CYP2C19.

Subsystem: Tryptophan metabolism